Pathway: Glycerophospholipid metabolism - Escherichia coli O150:H5 SE15 (commensal)
KEGG pathway ese00564
Organism: Escherichia coli O150:H5 SE15 (commensal) (Prokaryotes > Bacteria > Enterobacteria > Escherichia)
Derived from the reference map by orthology, which does not show that the pathway is active here.
Class: Metabolism > Lipid metabolism

## Phosphatidylethanolamine (PE) biosynthesis, PA => PS => PE (module M00093, complete in this genome)
1. Phosphatidate => CDP-diacylglycerol. CTP + Phosphatidate <=> Diphosphate + CDP-diacylglycerol (R01799, EC 2.7.7.41). Catalysed by phosphatidate cytidylyltransferase: ECSF_0190.
2. CDP-diacylglycerol => Phosphatidylserine. CDP-diacylglycerol + L-Serine <=> CMP + Phosphatidylserine (R01800, EC 2.7.8.8). Catalysed by CDP-diacylglycerol---serine O-phosphatidyltransferase: ECSF_2424.
3. Phosphatidylserine => Phosphatidylethanolamine. Phosphatidylserine <=> Phosphatidylethanolamine + CO2 (R02055, EC 4.1.1.65). Catalysed by phosphatidylserine decarboxylase: ECSF_4049.

## Further reactions
- 1,2-Diacyl-sn-glycerol => Phosphatidate. ATP + 1,2-Diacyl-sn-glycerol <=> ADP + Phosphatidate (R02240, EC 2.7.1.107). Catalysed by diacylglycerol kinase (ATP): ECSF_3898.
- Phosphatidylcholine => 1-Acyl-sn-glycero-3-phosphocholine. Phosphatidylcholine + H2O <=> 1-Acyl-sn-glycero-3-phosphocholine + Fatty acid (R01315, EC 3.1.1.4). Catalysed by phospholipase A1/A2: ECSF_3660.
- Phosphatidylcholine => 2-Acyl-sn-glycero-3-phosphocholine. Phosphatidylcholine + H2O <=> 2-Acyl-sn-glycero-3-phosphocholine + Fatty acid (R01316, EC 3.1.1.32). Catalysed by phospholipase A1/A2: ECSF_3660.
- sn-Glycero-3-phosphocholine => sn-Glycerol 3-phosphate + Choline. sn-Glycero-3-phosphocholine + H2O <=> Choline + sn-Glycerol 3-phosphate (R01030, EC 3.1.4.46). Catalysed by glycerophosphoryl diester phosphodiesterase: ECSF_3266, ECSF_2119.
- sn-Glycerol 3-phosphate <=> Glycerone phosphate. sn-Glycerol 3-phosphate + NAD+ <=> Glycerone phosphate + NADH + H+ (R00842, EC 1.1.1.94). Catalysed by glycerol-3-phosphate dehydrogenase (NAD(P)+): ECSF_3444.
- 1-Acyl-sn-glycerol 3-phosphate => Phosphatidate. Phosphatidate + CoA <=> 1-Acyl-sn-glycerol 3-phosphate + Acyl-CoA (R02241, EC 2.3.1.51). Catalysed by 1-acyl-sn-glycerol-3-phosphate acyltransferase: ECSF_2853.
- sn-Glycerol 3-phosphate <=> Glycerone phosphate. sn-Glycerol 3-phosphate + NADP+ <=> Glycerone phosphate + NADPH + H+ (R00844, EC 1.1.1.94). Catalysed by glycerol-3-phosphate dehydrogenase (NAD(P)+): ECSF_3444.
- sn-Glycerol 3-phosphate <=> Glycerone phosphate. sn-Glycerol 3-phosphate + FAD <=> Glycerone phosphate + FADH2 (R00848, EC 1.1.5.3). Catalysed by glycerol-3-phosphate dehydrogenase: ECSF_3245, ECSF_2121; glycerol-3-phosphate dehydrogenase subunit B: ECSF_2122; glycerol-3-phosphate dehydrogenase subunit C: ECSF_2123.
- sn-Glycerol 3-phosphate => 1-Acyl-sn-glycerol 3-phosphate. sn-Glycerol 3-phosphate + Acyl-CoA <=> 1-Acyl-sn-glycerol 3-phosphate + CoA (R00851, EC 2.3.1.15). Catalysed by glycerol-3-phosphate O-acyltransferase: ECSF_3897.
- sn-Glycerol 3-phosphate => CDP-glycerol. CTP + sn-Glycerol 3-phosphate <=> Diphosphate + CDP-glycerol (R00856, EC 2.7.7.39). Catalysed by glycerol-3-phosphate cytidylyltransferase: ECSF_2781.
- sn-Glycerol 3-phosphate => 1-Acyl-sn-glycerol 3-phosphate. Acyl phosphate + sn-Glycerol 3-phosphate <=> 1-Acyl-sn-glycerol 3-phosphate + Orthophosphate (R12241, EC 2.3.1.275). Catalysed by acyl phosphate:glycerol-3-phosphate acyltransferase: ECSF_2903.
- Phosphatidylserine => 2-Acyl-sn-glycero-3-phosphoserine. Phosphatidylserine + H2O <=> 2-Acyl-sn-glycero-3-phosphoserine + Fatty acid (R04034, EC 3.1.1.32). Catalysed by phospholipase A1/A2: ECSF_3660.
- Ethanolamine <=> Acetaldehyde. Ethanolamine <=> Acetaldehyde + Ammonia (R00749, EC 4.3.1.7). Catalysed by ethanolamine ammonia-lyase large subunit: ECSF_2302; ethanolamine ammonia-lyase small subunit: ECSF_2301; ethanolamine utilization protein EutA: ECSF_2303.
- Phosphatidylethanolamine => 1-Acyl-sn-glycero-3-phosphoethanolamine. Phosphatidylethanolamine + H2O <=> 1-Acyl-sn-glycero-3-phosphoethanolamine + Fatty acid (R02053, EC 3.1.1.4). Catalysed by phospholipase A1/A2: ECSF_3660.
- sn-Glycero-3-phosphoethanolamine => Ethanolamine + sn-Glycerol 3-phosphate. sn-Glycero-3-phosphoethanolamine + H2O <=> Ethanolamine + sn-Glycerol 3-phosphate (R01470, EC 3.1.4.46). Catalysed by glycerophosphoryl diester phosphodiesterase: ECSF_3266, ECSF_2119.
- Phosphatidylethanolamine => 2-Acyl-sn-glycero-3-phosphoethanolamine. Phosphatidylethanolamine + H2O <=> 2-Acyl-sn-glycero-3-phosphoethanolamine + Fatty acid (R02054, EC 3.1.1.32). Catalysed by phospholipase A1/A2: ECSF_3660.
- 2-Acyl-sn-glycero-3-phosphoethanolamine => Phosphatidylethanolamine. Acyl-[acyl-carrier protein] + 2-Acyl-sn-glycero-3-phosphoethanolamine <=> Acyl-carrier protein + Phosphatidylethanolamine (R04864, EC 2.3.1.40). Catalysed by acyl-[acyl-carrier-protein]-phospholipid O-acyltransferase / long-chain-fatty-acid--[acyl-carrier-protein] ligase: ECSF_2651.
- CDP-diacylglycerol => Phosphatidate. CDP-diacylglycerol + H2O <=> CMP + Phosphatidate (R01797, EC 3.6.1.26). Catalysed by CDP-diacylglycerol pyrophosphatase: ECSF_3778.
- CDP-diacylglycerol => Phosphatidylglycerophosphate. CDP-diacylglycerol + sn-Glycerol 3-phosphate <=> CMP + Phosphatidylglycerophosphate (R01801, EC 2.7.8.5). Catalysed by CDP-diacylglycerol---glycerol-3-phosphate 3-phosphatidyltransferase: ECSF_1764.
- Phosphatidylglycerophosphate => Phosphatidylglycerol. Phosphatidylglycerophosphate + H2O <=> Phosphatidylglycerol + Orthophosphate (R02029, EC 3.1.3.27). Catalysed by phosphatidylglycerophosphatase A: ECSF_0378; phosphatidylglycerophosphatase B: ECSF_1260; phosphatidylglycerophosphatase C: ECSF_2399.
- Phosphatidylglycerol => Cardiolipin. 2 Phosphatidylglycerol <=> Cardiolipin + Glycerol (R07390, EC 2.7.8.-). Catalysed by cardiolipin synthase A/B: ECSF_0715, ECSF_1230.
- Phosphatidylglycerol => Cardiolipin. Phosphatidylglycerol + Phosphatidylethanolamine <=> Cardiolipin + Ethanolamine (R11062, EC 2.7.8.-). Catalysed by cardiolipin synthase C: ECSF_0946.

## Other genes on the map
- ECSF_3665: lysophospholipase L2 [K01048; EC 3.1.1.5]

## Modules complete in this genome
- Phosphatidylethanolamine (PE) biosynthesis, PA => PS => PE (M00093)
